One subsystem of AGORA2 Escherichia coli P0302293 6, a genome-scale metabolic model of Escherichia coli P0302293 6, version 2.01: 12 reactions and 7 genes.

reaction | equation | compartment | EC | gene rule | PMID
Cytosine Deaminase | cytosine + H2O + H+ → Ammonium + uracil | cytosol | 3.5.4.1 | ECP03022936_RS22040 | -
Pyrimidine-Nucleoside Phosphorylase (Uracil) | phosphate + Uridine ⇌ alpha-D-Ribose 1-phosphate + uracil | cytosol | 2.4.2.2, 2.4.2.3 | ECP03022936_RS04275 | -
DUTP Diphosphatase | dUTP + H2O → dUMP + H+ + Diphosphate | cytosol | 3.6.1.-, 3.6.1.23, 3.6.1.9 | ECP03022936_RS05270 | -
5-Nucleotidase (dUMP) | dUMP + H2O → Deoxyuridine + phosphate | cytosol | 3.1.3.5, 3.1.3.89 | ECP03022936_RS21345 or ECP03022936_RS09775 | -
5-Methylcytosine aminohydrolase | 5-Methylcytosine + H2O + H+ → Ammonium + Thymine | cytosol | 3.5.4.1 | ECP03022936_RS22040 | -
Thymidine Phosphorylase | phosphate + Thymidine ⇌ 2-Deoxy-D-ribose 1-phosphate + Thymine | cytosol | 2.4.2.2, 2.4.2.4 | ECP03022936_RS01450 | -
5-Nucleotidase (UMP) | H2O + UMP → phosphate + Uridine | cytosol | 3.1.3.5 | ECP03022936_RS21345 | -
5-Nucleotidase (dCMP) | dCMP + H2O → Deoxycytidine + phosphate | cytosol | 3.1.3.5, 3.1.3.89 | ECP03022936_RS21345 | -
Deoxycytidine Deaminase | Deoxycytidine + H2O + H+ → Deoxyuridine + Ammonium | cytosol | 3.5.4.5 | ECP03022936_RS12700 | -
5-Nucleotidase (CMP) | CMP + H2O → Cytidine + phosphate | cytosol | 3.1.3.5, 3.1.3.91 | ECP03022936_RS21345 | -
Cytidine Deaminase | Cytidine + H2O + H+ → Ammonium + Uridine | cytosol | 3.5.4.5 | ECP03022936_RS12700 | -
5-Nucleotidase (dTMP) | dTMP + H2O → phosphate + Thymidine | cytosol | 3.1.3.35, 3.1.3.5, 3.1.3.89 | ECP03022936_RS21345 | -

Subsystem: Pyrimidine catabolism